Glycosphingolipid metabolism in Homo sapiens
Subsystem of blankName (saracardoso/Metabolic_Models), a genome-scale metabolic model of Homo sapiens. It holds 21 reactions and 78 genes.

1. MAR00787, EC 3.2.1.45
   glucosylceramide pool + H2O → ceramide pool + glucose  (lysosome)
   Genes: GBA1 or SAPCD1

2. MAR00794, EC 3.1.6.2
   dehydroepiandrosterone sulfate + H2O → dehydroepiandrosterone + H+ + sulfate  (cytosol)
   Genes: STS Closed in the default model.

3. MAR00797, EC 3.1.4.12
   H2O + SM pool → ceramide pool + H+ + phosphocholine  (lysosome)
   Genes: SMPD3 or SMPD2 or SMPD4 or SMPD1 or ENPP7

4. MAR00808, EC 3.2.1.52
   globoside + H2O → globotriaosylceramide + N-acetylgalactosamine  (lysosome)
   Genes: HEXB or HEXD or HEXA

5. MAR00804, EC 3.2.1.52
   globotriaosylceramide + H2O → galactose + LacCer pool  (lysosome)
   Genes: HEXB or HEXD or HEXA

6. MAR00832, EC 3.2.1.23
   GM1 + H2O → galactose + GM2  (lysosome)
   Genes: LCT and GLB1L and GLB1 and TMPPE Closed in the default model.

7. MAR00835
   GM2 + GM2A → GM2A-GM2  (lysosome)
   Genes: GM2A

8. MAR00836, EC 3.2.1.52
   GM2A-GM2 + H2O → GM2A + GM3 + N-acetylgalactosamine  (lysosome)
   Genes: HEXB or HEXD or HEXA

9. MAR00826, EC 3.2.1.18
   GM3 + H2O → LacCer pool + N-acetylneuraminate  (lysosome)
   Genes: NEU2 or NEU3 or NEU4 or NEU1

10. MAR00914, EC 3.2.1.46
   H2O + psychosine → galactose + sphingosine  (lysosome)
   Genes: GALC
   Evidence: PMID 8281145

11. MAR00919, EC 2.4.1.45
   ceramide pool + UDP-galactose → D-galactosyl-N-acylsphingosine + H+ + UDP  (cytosol)
   Genes: UGT8
   Evidence: PMID 9125199, 423891, 423891, 423891, 9125199, 9125199

12. MAR00924, EC 2.4.1.-
   D-galactosyl-N-acylsphingosine + UDP-galactose → digalactosylceramide + H+ + UDP  (cytosol)
   Genes: GLT8D1 or B4GALT7 or PIGV or PIGB or POMGNT1 or B4GALT1 or UGGT2 or GALNTL5 or GALNT7 or B4GALT2 or A4GNT or B4GALT6 or PIGZ or GLT8D2 or B4GALT4 or GCNT7 or STT3A or UGGT1 or B4GALNT3 or PIGM or OGT or GBGT1 or B3GNT7 or B4GALT5 or B4GALT3 or B3GALT2 or B3GALNT2 or POGLUT1 or STT3B or B4GALNT2 or MGAT5B or B3GNT2 or B3GALT1 or FUT9 or POFUT3 or QTGAL or B3GNT4 or B3GNT5 or B3GNT8 or B3GNT3 or FUT7 or B4GALNT4 or B3GALT5 or B3GLCT or ALG1L1P or FUT4 or POFUT4 or B3GNT6 or GLT6D1 or MGAT4D or B3GNT9 or ALG1L2
   Evidence: PMID 7930586, 7930586, 7930586 Closed in the default model.

13. MAR00920, EC 2.4.1.45
   ceramide pool + UDP-galactose → D-galactosyl-N-acylsphingosine + H+ + UDP  (Golgi apparatus)
   Genes: UGT8
   Evidence: PMID 9125199, 423891, 423891, 423891, 9125199, 9125199 Closed in the default model.

14. MAR00925, EC 2.4.1.-
   D-galactosyl-N-acylsphingosine + UDP-galactose → digalactosylceramide + H+ + UDP  (Golgi apparatus)
   Genes: GLT8D1 or B4GALT7 or PIGV or PIGB or POMGNT1 or B4GALT1 or UGGT2 or GALNTL5 or GALNT7 or B4GALT2 or A4GNT or B4GALT6 or PIGZ or GLT8D2 or B4GALT4 or GCNT7 or STT3A or UGGT1 or B4GALNT3 or PIGM or OGT or GBGT1 or B3GNT7 or B4GALT5 or B4GALT3 or B3GALT2 or B3GALNT2 or POGLUT1 or STT3B or B4GALNT2 or MGAT5B or B3GNT2 or B3GALT1 or FUT9 or POFUT3 or QTGAL or B3GNT4 or B3GNT5 or B3GNT8 or B3GNT3 or FUT7 or B4GALNT4 or B3GALT5 or B3GLCT or ALG1L1P or FUT4 or POFUT4 or B3GNT6 or GLT6D1 or MGAT4D or B3GNT9 or ALG1L2
   Evidence: PMID 7930586, 7930586, 7930586 Closed in the default model.

15. MAR00921, EC 2.4.1.45
   ceramide pool + UDP-galactose → D-galactosyl-N-acylsphingosine + H+ + UDP  (endoplasmic reticulum)
   Genes: UGT8
   Evidence: PMID 9125199, 423891, 423891, 423891, 9125199, 9125199 Closed in the default model.

16. MAR00926, EC 2.4.1.-
   glucosylceramide pool + UDP-galactose → H+ + LacCer pool + UDP  (cytosol)
   Genes: GLT8D1 or B4GALT7 or PIGV or PIGB or POMGNT1 or B4GALT1 or UGGT2 or GALNTL5 or GALNT7 or B4GALT2 or A4GNT or B4GALT6 or PIGZ or GLT8D2 or B4GALT4 or GCNT7 or STT3A or UGGT1 or B4GALNT3 or PIGM or OGT or GBGT1 or B3GNT7 or B4GALT5 or B4GALT3 or B3GALT2 or B3GALNT2 or POGLUT1 or STT3B or B4GALNT2 or MGAT5B or B3GNT2 or B3GALT1 or FUT9 or POFUT3 or QTGAL or B3GNT4 or B3GNT5 or B3GNT8 or B3GNT3 or FUT7 or B4GALNT4 or B3GALT5 or B3GLCT or ALG1L1P or FUT4 or POFUT4 or B3GNT6 or GLT6D1 or MGAT4D or B3GNT9 or ALG1L2
   Evidence: PMID 11172001, 11172001, 11172001 Closed in the default model.

17. N-Acylsphingosine Galactosyltransferase, EC 2.4.1.47
   UDP-galactose + ceramide pool → H+ + UDP + D-galactosyl-N-acylsphingosine  (extracellular)
   Evidence: PMID 423891, 9125199 Closed in the default model.

18. N-Acylsphingosine Galactosyltransferase, EC 2.4.1.47
   UDP-galactose + ceramide pool → H+ + UDP + D-galactosyl-N-acylsphingosine  (nucleus)
   Evidence: PMID 423891, 9125199 Closed in the default model.

19. MAR00790, EC 3.1.6.8
   H2O + sulfatide → D-galactosyl-N-acylsphingosine + H+ + sulfate  (lysosome)
   Genes: ARSD or ARSA or ARSL Closed in the default model.

20. MAR00792, EC 2.8.2.11
   D-galactosyl-N-acylsphingosine + PAPS → H+ + PAP + sulfatide  (lysosome)
   Genes: GAL3ST1 Closed in the default model.

21. MAR00793, EC 3.2.1.46
   D-galactosyl-N-acylsphingosine + H2O → ceramide pool + glucose  (lysosome)
   Genes: GALC

Genes: GBA1, SAPCD1, ARSD, ARSA, ARSL, GAL3ST1, GALC, STS, SMPD3, SMPD2, SMPD4, SMPD1, ENPP7, HEXB, HEXD, HEXA, NEU2, NEU3, NEU4, NEU1, LCT, GLB1L, GLB1, TMPPE, GM2A, UGT8, GLT8D1, B4GALT7, PIGV, PIGB, POMGNT1, B4GALT1, UGGT2, GALNTL5, GALNT7, B4GALT2, A4GNT, B4GALT6, PIGZ, GLT8D2, B4GALT4, GCNT7, STT3A, UGGT1, B4GALNT3, PIGM, OGT, GBGT1, B3GNT7, B4GALT5, B4GALT3, B3GALT2, B3GALNT2, POGLUT1, STT3B, B4GALNT2, MGAT5B, B3GNT2, B3GALT1, FUT9, POFUT3, QTGAL, B3GNT4, B3GNT5, B3GNT8, B3GNT3, FUT7, B4GALNT4, B3GALT5, B3GLCT, ALG1L1P, FUT4, POFUT4, B3GNT6, GLT6D1, MGAT4D, B3GNT9, ALG1L2